Cholesterol metabolism in Enterococcus faecalis TX1322
Subsystem of AGORA2 Enterococcus faecalis TX1322, a genome-scale metabolic model of Enterococcus faecalis TX1322, version 2.01. It holds 4 reactions and 4 genes.

1. Dimethylallyltranstransferase (DMATT), EC 2.5.1.1
   Dimethylallyl diphosphate + Isopentenyl diphosphate → Geranyl diphosphate + Diphosphate  (cytosol)
   Genes: 525278.3.peg.1824

2. Geranyltranstransferase (GRTT), EC 2.5.1.10
   Geranyl diphosphate + Isopentenyl diphosphate → Farnesyl diphosphate + Diphosphate  (cytosol)
   Genes: 525278.3.peg.1824

3. Farnesyltranstransferase (FRTT), EC 2.5.1.29
   Farnesyl diphosphate + Isopentenyl diphosphate → 2-trans,6-trans,10-trans-geranylgeranyl diphosphate(3-) + Diphosphate  (cytosol)
   Genes: (525278.3.peg.2025 and 525278.3.peg.2026) or 525278.3.peg.85

4. (R)-Mevalonate:NADP+ Oxidoreductase (Coa Acylating) (r0488), EC 1.1.1.34
   Coenzyme A + (R)-mevalonate + 2 Nicotinamide adenine dinucleotide phosphate ⇌ 2 proton + Hydroxymethylglutaryl-CoA + 2 Nicotinamide adenine dinucleotide phosphate - reduced  (cytosol)